A KEGG organism pathway
Organism: Paenibacillus sp. FSL R5-0912 (Prokaryotes > Bacteria > Bacilli > Paenibacillus)
Derived from the reference map by orthology, which does not show that the pathway is active here.

## Reactions
  UDP-N-acetyl-alpha-D-glucosamine => UDP-N-acetyl-3-(1-carboxyvinyl)-D-glucosamine. Phosphoenolpyruvate + UDP-N-acetyl-alpha-D-glucosamine <=> UDP-N-acetyl-3-(1-carboxyvinyl)-D-glucosamine + Orthophosphate (R00660, EC 2.5.1.7). Catalysed by UDP-N-acetylglucosamine 1-carboxyvinyltransferase: R50912_00590, R50912_25435, R50912_31700.
  UDP-N-acetyl-3-(1-carboxyvinyl)-D-glucosamine => UDP-N-acetylmuramate. UDP-N-acetylmuramate + NAD+ <=> UDP-N-acetyl-3-(1-carboxyvinyl)-D-glucosamine + NADH + H+ (R03191, EC 1.3.1.98). Catalysed by UDP-N-acetylmuramate dehydrogenase: murB (R50912_18430).
  UDP-N-acetylmuramate => UDP-N-acetylmuramoyl-L-alanine. ATP + UDP-N-acetylmuramate + L-Alanine <=> ADP + Orthophosphate + UDP-N-acetylmuramoyl-L-alanine (R03193, EC 6.3.2.8). Catalysed by UDP-N-acetylmuramate--alanine ligase: murC (R50912_26995).
  UDP-N-acetylmuramoyl-L-alanine => UDP-N-acetylmuramoyl-L-alanyl-D-glutamate. ATP + UDP-N-acetylmuramoyl-L-alanine + D-Glutamate <=> ADP + Orthophosphate + UDP-N-acetylmuramoyl-L-alanyl-D-glutamate (R02783, EC 6.3.2.9). Catalysed by UDP-N-acetylmuramoylalanine--D-glutamate ligase: murD (R50912_25450).
  UDP-N-acetylmuramoyl-L-alanyl-gamma-D-glutamyl-L-lysine + D-Alanyl-D-alanine => UDPMurNAc(oyl-L-Ala-D-gamma-Glu-L-Lys-D-Ala-D-Ala). ATP + UDP-N-acetylmuramoyl-L-alanyl-gamma-D-glutamyl-L-lysine + D-Alanyl-D-alanine <=> ADP + Orthophosphate + UDPMurNAc(oyl-L-Ala-D-gamma-Glu-L-Lys-D-Ala-D-Ala) (R04573, EC 6.3.2.10). Catalysed by UDP-N-acetylmuramoyl-tripeptide--D-alanyl-D-alanine ligase: R50912_25460.
  UDPMurNAc(oyl-L-Ala-D-gamma-Glu-L-Lys-D-Ala-D-Ala) + di-trans,poly-cis-Undecaprenyl phosphate => MurAc(oyl-L-Ala-D-gamma-Glu-L-Lys-D-Ala-D-Ala)-diphospho-undecaprenol. UDPMurNAc(oyl-L-Ala-D-gamma-Glu-L-Lys-D-Ala-D-Ala) + di-trans,poly-cis-Undecaprenyl phosphate <=> UMP + MurAc(oyl-L-Ala-D-gamma-Glu-L-Lys-D-Ala-D-Ala)-diphospho-undecaprenol (R05629, EC 2.7.8.13). Catalysed by phospho-N-acetylmuramoyl-pentapeptide-transferase: R50912_25455.
  MurAc(oyl-L-Ala-D-gamma-Glu-L-Lys-D-Ala-D-Ala)-diphospho-undecaprenol => Undecaprenyl-diphospho-N-acetylmuramoyl-(N-acetylglucosamine)-L-alanyl-gamma-D-glutamyl-L-lysyl-D-alanyl-D-alanine. MurAc(oyl-L-Ala-D-gamma-Glu-L-Lys-D-Ala-D-Ala)-diphospho-undecaprenol + UDP-N-acetyl-alpha-D-glucosamine <=> Undecaprenyl-diphospho-N-acetylmuramoyl-(N-acetylglucosamine)-L-alanyl-gamma-D-glutamyl-L-lysyl-D-alanyl-D-alanine + UDP (R05662, EC 2.4.1.227). Catalysed by UDP-N-acetylglucosamine--N-acetylmuramyl-(pentapeptide) pyrophosphoryl-undecaprenol N-acetylglucosamine transferase: R50912_25440.
  UDP-N-acetylmuramoyl-L-alanyl-D-glutamate => UDP-N-acetylmuramoyl-L-alanyl-gamma-D-glutamyl-meso-2,6-diaminopimelate. ATP + UDP-N-acetylmuramoyl-L-alanyl-D-glutamate + meso-2,6-Diaminoheptanedioate <=> ADP + Orthophosphate + UDP-N-acetylmuramoyl-L-alanyl-gamma-D-glutamyl-meso-2,6-diaminopimelate (R02788, EC 6.3.2.13). Catalysed by UDP-N-acetylmuramoyl-L-alanyl-D-glutamate--2,6-diaminopimelate ligase: R50912_25465.
  UDP-N-acetylmuramoyl-L-alanyl-gamma-D-glutamyl-meso-2,6-diaminopimelate + D-Alanyl-D-alanine => UDP-N-acetylmuramoyl-L-alanyl-D-glutamyl-6-carboxy-L-lysyl-D-alanyl-D-alanine. ATP + UDP-N-acetylmuramoyl-L-alanyl-gamma-D-glutamyl-meso-2,6-diaminopimelate + D-Alanyl-D-alanine <=> ADP + Orthophosphate + UDP-N-acetylmuramoyl-L-alanyl-D-glutamyl-6-carboxy-L-lysyl-D-alanyl-D-alanine (R04617, EC 6.3.2.10). Catalysed by UDP-N-acetylmuramoyl-tripeptide--D-alanyl-D-alanine ligase: R50912_25460.
  UDP-N-acetylmuramoyl-L-alanyl-D-glutamyl-6-carboxy-L-lysyl-D-alanyl-D-alanine + di-trans,poly-cis-Undecaprenyl phosphate => Undecaprenyl-diphospho-N-acetylmuramoyl-L-alanyl-D-glutamyl-meso-2,6-diaminopimeloyl-D-alanyl-D-alanine. UDP-N-acetylmuramoyl-L-alanyl-D-glutamyl-6-carboxy-L-lysyl-D-alanyl-D-alanine + di-trans,poly-cis-Undecaprenyl phosphate <=> UMP + Undecaprenyl-diphospho-N-acetylmuramoyl-L-alanyl-D-glutamyl-meso-2,6-diaminopimeloyl-D-alanyl-D-alanine (R05630, EC 2.7.8.13). Catalysed by phospho-N-acetylmuramoyl-pentapeptide-transferase: R50912_25455.
  Undecaprenyl-diphospho-N-acetylmuramoyl-L-alanyl-D-glutamyl-meso-2,6-diaminopimeloyl-D-alanyl-D-alanine => Undecaprenyl-diphospho-N-acetylmuramoyl-(N-acetylglucosamine)-L-alanyl-D-glutamyl-meso-2,6-diaminopimeloyl-D-alanyl-D-alanine. Undecaprenyl-diphospho-N-acetylmuramoyl-L-alanyl-D-glutamyl-meso-2,6-diaminopimeloyl-D-alanyl-D-alanine + UDP-N-acetyl-alpha-D-glucosamine <=> Undecaprenyl-diphospho-N-acetylmuramoyl-(N-acetylglucosamine)-L-alanyl-D-glutamyl-meso-2,6-diaminopimeloyl-D-alanyl-D-alanine + UDP (R05032, EC 2.4.1.227). Catalysed by UDP-N-acetylglucosamine--N-acetylmuramyl-(pentapeptide) pyrophosphoryl-undecaprenol N-acetylglucosamine transferase: R50912_25440.
  UDP-N-acetyl-3-(1-carboxyvinyl)-D-glucosamine => UDP-N-acetylmuramate. UDP-N-acetylmuramate + NADP+ <=> UDP-N-acetyl-3-(1-carboxyvinyl)-D-glucosamine + NADPH + H+ (R03192, EC 1.3.1.98). Catalysed by UDP-N-acetylmuramate dehydrogenase: murB.
  D-Alanine <=> D-Alanyl-D-alanine. ATP + 2 D-Alanine <=> ADP + Orthophosphate + D-Alanyl-D-alanine (R01150, EC 6.3.2.4). Catalysed by D-alanine-D-alanine ligase: ddl (R50912_03205).
  di-trans,poly-cis-Undecaprenol => di-trans,poly-cis-Undecaprenyl phosphate. ATP + di-trans,poly-cis-Undecaprenol <=> ADP + di-trans,poly-cis-Undecaprenyl phosphate (R05626, EC 2.7.1.66). Catalysed by undecaprenol kinase: R50912_25715.
  trans,trans-Farnesyl diphosphate => di-trans,poly-cis-Undecaprenyl diphosphate. trans,trans-Farnesyl diphosphate + 8 Isopentenyl diphosphate <=> di-trans,poly-cis-Undecaprenyl diphosphate + 8 Diphosphate (R06447, EC 2.5.1.31). Catalysed by undecaprenyl diphosphate synthase: R50912_19840.
  di-trans,poly-cis-Undecaprenyl diphosphate => di-trans,poly-cis-Undecaprenyl phosphate. di-trans,poly-cis-Undecaprenyl diphosphate + H2O <=> di-trans,poly-cis-Undecaprenyl phosphate + Orthophosphate (R05627, EC 3.6.1.27). Catalysed by undecaprenyl-diphosphatase: R50912_10455, R50912_23145.

## Other genes on the map
  R50912_19080: penicillin-binding protein [K12555; EC 2.4.99.28, 3.4.16.4]
  R50912_00535: carboxypeptidase [K21464; EC 2.4.99.28, 3.4.16.4]
  R50912_14730: stage V sporulation protein E [K03588; EC 2.4.99.28]
  R50912_25445: stage V sporulation protein E [K03588; EC 2.4.99.28]
  R50912_31805: cell cycle protein [K05837; EC 2.4.99.28]
  R50912_25475: stage V sporulation protein D [K08724]
  R50912_25470: stage V sporulation protein D [K08384]
  R50912_28590: cell division protein FtsI [K21465]
  R50912_00410: peptidase M15 [K07258; EC 3.4.16.4]
  R50912_22180: peptidase M15 [K07258; EC 3.4.16.4]
  R50912_22410: D-alanyl-D-alanine carboxypeptidase [K07258; EC 3.4.16.4]
  R50912_11255: hypothetical protein [K21469; EC 3.4.16.4]
  R50912_14075: peptidase M15 [K07260; EC 3.4.17.14]
  R50912_32020: peptidase M15 [K07260; EC 3.4.17.14]

The pathway described above: Peptidoglycan biosynthesis - Paenibacillus sp. FSL R5-0912
KEGG pathway paeq00550
Class: Metabolism > Glycan biosynthesis and metabolism
